EMBL GEMs Corynebacterium ammoniagenes DSM 20306 DSM 20306 9 6: Valine, leucine, and isoleucine metabolism
Organism: Corynebacterium ammoniagenes DSM 20306 DSM 20306 9 6
17 reactions and 12 genes.
The model file names no subsystems; reactions are grouped by the subsystem or pathway that their identifiers have in BiGG, VMH, KEGG or MetaCyc, so a group may be only a fragment of its pathway.

1. 3-hydroxyisobutyryl-CoA hydrolase (3HBCOAHL), EC 3.1.2.4
   H2O + (S)-3-Hydroxyisobutyryl-CoA -> CoA + H+ + 3-Hydroxy-2-methylpropanoate  (cytosol)

2. 3-hydroxyisobutyrate dehydrogenase (HIBDkt), EC 1.1.1.35
   NAD+ + 3-Hydroxy-2-methylpropanoate -> H+ + NADH + (S)-Methylmalonate semialdehyde  (cytosol)
   Genes: WP_003849423.1

3. Acetolactate synthase (ACLS), EC 2.2.1.6
   H+ + 2 Pyruvate -> (S)-2-Acetolactate + CO2  (cytosol)
   Genes: WP_003848765.1 and WP_075761536.1

4. Acyl CoA dehydrogenase  isobutyryl CoA (ACOADH2), EC 1.3.99.2
   O2 + 2 Isobutyryl-CoA -> 2 H2O + 2 2-Methylprop-2-enoyl-CoA  (cytosol)
   Genes: WP_003846083.1

5. Dihydroxy-acid dehydratase (2,3-dihydroxy-3-methylbutanoate) (DHAD1), EC 4.2.1.9
   (R)-2,3-Dihydroxy-3-methylbutanoate -> 3-Methyl-2-oxobutanoate + H2O  (cytosol)
   Genes: WP_003848760.1

6. 2-isopropylmalate synthase (IPPS), EC 2.3.3.13
   3-Methyl-2-oxobutanoate + Acetyl-CoA + H2O -> 3-Carboxy-3-hydroxy-4-methylpentanoate + CoA + H+  (cytosol)
   Genes: WP_040354747.1

7. 2-isopropylmalate hydratase (IPPMIb), EC 4.2.1.33
   2-Isopropylmaleate + H2O <-> 3-Carboxy-3-hydroxy-4-methylpentanoate  (cytosol)
   Genes: WP_003848871.1 and WP_003848874.1

8. Valine transaminase (VALTA), EC 2.6.1.6
   2-Oxoglutarate + L-Valine <-> 3-Methyl-2-oxobutanoate + L-Glutamate  (cytosol)
   Genes: WP_040354295.1

9. Isoleucine transaminase (ILETA), EC 2.6.1.42
   2-Oxoglutarate + L-Isoleucine <-> (S)-3-Methyl-2-oxopentanoate + L-Glutamate  (cytosol)
   Genes: WP_040354295.1

10. Leucine transaminase (LEUTA), EC 2.6.1.67
   2-Oxoglutarate + L-Leucine <-> 4-Methyl-2-oxopentanoate + L-Glutamate  (cytosol)
   Genes: WP_040354295.1

11. 3-isopropylmalate dehydrogenase (IPMD), EC 1.1.1.85
   3-Carboxy-2-hydroxy-4-methylpentanoate + NAD+ -> 3-Carboxy-4-methyl-2-oxopentanoate + H+ + NADH  (cytosol)
   Genes: WP_040356049.1

12. 2-Oxo-4-methyl-3-carboxypentanoate decarboxylation (OMCDC), EC 1.1.1.85
   3-Carboxy-4-methyl-2-oxopentanoate + H+ -> 4-Methyl-2-oxopentanoate + CO2  (cytosol)
   Genes: none (spontaneous)

13. 3-isopropylmalate dehydratase (IPPMIa), EC 4.2.1.33
   3-Carboxy-2-hydroxy-4-methylpentanoate <-> 2-Isopropylmaleate + H2O  (cytosol)
   Genes: WP_003848871.1 and WP_003848874.1

14. L-threonine deaminase (THRD_L), EC 4.3.1.19
   L-Threonine -> 2-Oxobutanoate + Ammonium  (cytosol)
   Genes: WP_003845264.1

15. 2-aceto-2-hydroxybutanoate synthase (ACHBS), EC 2.2.1.6
   2-Oxobutanoate + H+ + Pyruvate -> (S)-2-Aceto-2-hydroxybutanoate + CO2  (cytosol)

16. Ketol-acid reductoisomerase (2-Acetolactate) (KARA2), EC 1.1.1.86
   (S)-2-Aceto-2-hydroxybutanoate + H+ + NADPH <-> (R)-2,3-Dihydroxy-3-methylpentanoate + NADP+  (cytosol)
   Genes: WP_003848767.1

17. Dihydroxy-acid dehydratase (2,3-dihydroxy-3-methylpentanoate) (DHAD2), EC 4.2.1.9
   (R)-2,3-Dihydroxy-3-methylpentanoate -> (S)-3-Methyl-2-oxopentanoate + H2O  (cytosol)
   Genes: WP_003848760.1